ModelinRefCondition_23dmphol_c (bgoli/cbmpy-dev): Citric Acid Cycle
Organism: an organism or community that the file does not name
7 reactions.
The model file names no subsystems; reactions are grouped by the subsystem or pathway that their identifiers have in BiGG, VMH, KEGG or MetaCyc, so a group may be only a fragment of its pathway.

1. isocitrate dehydrogenase (NADP)
   NADP+ + Isocitrate => CO2 + NADPH + 2-Oxoglutarate  (cytosol)

2. 2 oxoglutarate decarboxylase, EC 4.1.1.71
   2-Oxoglutarate + H+ => CO2 + Succinic semialdehyde  (cytosol)

3. Succinate dehydrogenase, EC 1.3.5.1
   Succinate [cytosol] + FAD [cytosol] <=> FADH2 [extracellular space] + Fumarate [cytosol]

4. fumarase, EC 4.2.1.2
   H2O + Fumarate <=> L-Malate  (cytosol)

5. malate dehydrogenase, EC 1.1.1.299, 1.1.1.37
   NAD+ + L-Malate <=> H+ + NADH + Oxaloacetate  (cytosol)

6. citrate synthase, EC 2.3.3.1, 2.3.3.16, 2.3.3.3
   H2O + Acetyl-CoA + Oxaloacetate => H+ + CoA + Citrate  (cytosol)

7. succinyl-CoA synthetase (ADP-forming), EC 6.2.1.5
   ATP + CoA + Succinate <=> ADP + Phosphate + Succinyl-CoA  (cytosol)